One subsystem of TBhypo3815_SEED_model (celawson87/reverseEcology), a genome-scale metabolic model of an organism or community that the file does not name: 19 reactions and 21 genes.
The model file names no subsystems; reactions are grouped by the subsystem or pathway that their identifiers have in BiGG, VMH, KEGG or MetaCyc, so a group may be only a fragment of its pathway.

1. L-Arginine carboxy-lyase, EC 4.1.1.19
   H+ + L-Arginine => CO2 + Agmatine  (cytosol_0)
   Genes: TBhypo3815_CDS_2638

2. Agmatine iminohydrolase, EC 3.5.3.12
   H2O + Agmatine => NH3 + N-Carbamoylputrescine  (cytosol_0)
   Genes: TBhypo3815_CDS_2747 or TBhypo3815_CDS_3695 or TBhypo3815_CDS_3421

3. Agmatine amidinohydrolase, EC 3.5.3.11
   H2O + Agmatine => Putrescine + Urea  (cytosol_0)
   Genes: TBhypo3815_CDS_4646

4. putrescine:2-oxoglutarate aminotransferase, EC 2.6.1.82
   Putrescine + 2-Oxoglutarate <=> 4-Aminobutanal + L-Glutamate  (cytosol_0)
   Genes: TBhypo3815_CDS_2828

5. N2-Acetyl-L-ornithine:2-oxoglutarate aminotransferase, EC 2.6.1.11
   2-Oxoglutarate + N-Acetylornithine <=> 2-Acetamido-5-oxopentanoate + L-Glutamate  (cytosol_0)
   Genes: TBhypo3815_CDS_4400

6. ATP:L-glutamate 5-phosphotransferase, EC 2.7.2.11
   H+ + ATP + L-Glutamate <=> L-Glutamyl 5-phosphate + ADP  (cytosol_0)
   Genes: TBhypo3815_CDS_4609

7. L-Glutamate-5-semialdehyde:NADP+ 5-oxidoreductase (phosphorylationg), EC 1.2.1.41
   L-Glutamyl 5-phosphate + NADPH => L-Glutamate5-semialdehyde + NADP + Phosphate  (cytosol_0)
   Genes: TBhypo3815_CDS_4610

8. L-Glutamate 5-semialdehyde:NAD+ oxidoreductase, EC 1.5.1.12
   L-Glutamate5-semialdehyde + H2O + NAD => 2 H+ + NADH + L-Glutamate  (cytosol_0)
   Genes: TBhypo3815_CDS_3419

9. L-glutamate 5-semialdehyde dehydratase (spontaneous)
   L-Glutamate5-semialdehyde => H+ + H2O + 1-Pyrroline-5-carboxylate  (cytosol_0)
   Genes: unknown gene

10. Proline dehydrogenase, EC 1.5.99.8
   FAD + L-Proline <=> FADH2 + 1-Pyrroline-5-carboxylate  (cytosol_0)
   Genes: TBhypo3815_CDS_3419

11. 4-Aminobutyraldehyde:NAD+ oxidoreductase, EC 1.2.1.3
   4-Aminobutanal + NADP + H2O => 2 H+ + GABA + NADPH  (cytosol_0)
   Genes: TBhypo3815_CDS_2773 or TBhypo3815_CDS_2774 or TBhypo3815_CDS_2657

12. 4-aminobutanal:NAD+ 1-oxidoreductase, EC 1.2.1.3
   4-Aminobutanal + H2O + NAD => 2 H+ + NADH + GABA  (cytosol_0)
   Genes: TBhypo3815_CDS_2773 or TBhypo3815_CDS_2774 or TBhypo3815_CDS_2657

13. L-Arginine iminohydrolase, EC 3.5.3.6
   H2O + L-Arginine => NH3 + Citrulline  (cytosol_0)
   Genes: TBhypo3815_CDS_4763

14. N2-Acetyl-L-ornithine amidohydrolase, EC 3.5.1.14
   H2O + N-Acetylornithine <=> Ornithine + Acetate  (cytosol_0)
   Genes: TBhypo3815_CDS_4762 or TBhypo3815_CDS_4282 or TBhypo3815_CDS_4225

15. L-Ornithine carboxy-lyase, EC 4.1.1.17
   H+ + Ornithine => Putrescine + CO2  (cytosol_0)
   Genes: TBhypo3815_CDS_2638

16. L-Ornithine ammonia-lyase(cyclizing), EC 4.3.1.12
   Ornithine => H+ + NH3 + L-Proline  (cytosol_0)
   Genes: TBhypo3815_CDS_2654 or TBhypo3815_CDS_3767

17. Carbamoyl-phosphate:L-ornithine carbamoyltransferase, EC 2.1.3.3
   Ornithine + Carbamoylphosphate => 2 H+ + Phosphate + Citrulline  (cytosol_0)
   Genes: TBhypo3815_CDS_3424

18. ATP:N-acetyl-L-glutamate 5-phosphotransferase, EC 2.7.2.8
   H+ + ATP + N-Acetyl-L-glutamate <=> n-acetylglutamyl-phosphate + ADP  (cytosol_0)
   Genes: TBhypo3815_CDS_4342

19. trans-4-Hydroxy-L-proline:NAD+ oxidoreductase, EC 1.5.99.8
   FAD + trans-4-Hydroxy-L-proline <=> 3-Hydroxy-L-1-pyrroline-5-carboxylate + FADH2  (cytosol_0)
   Genes: TBhypo3815_CDS_3419

Subsystem: Arginine and proline metabolism